One subsystem of AGORA2 Escherichia coli 99 0814, a genome-scale metabolic model of Escherichia coli 99 0814, version 2.01: 19 reactions and 30 genes.

1. N-Acetylneuraminate lyase, EC 4.1.3.3
   N-acetylneuraminate → N-acetyl-D-mannosamine + Pyruvate  (cytosol)
   Genes: (WP_000224714.1 or BC51_RS05815) or (BC51_RS05815 or WP_000224714.1)
   Rhea 23299; KEGG R01811; MetaNetX MNXR95296

2. N-Acetylglucosamine 2-Epimerase, EC 5.1.3.8
   N-acetyl-D-glucosamine ⇌ N-acetyl-D-mannosamine  (cytosol)
   Genes: WP_001453082.1
   KEGG R01207; MetaNetX MNXR95247

3. N-Acetyl-D-Mannosamine Kinase, EC 2.7.1.60
   N-acetyl-D-mannosamine + ATP → N-acetyl-D-mannosamine 6-phosphate(2-) + ADP + H+  (cytosol)
   Genes: BC51_RS05830
   Rhea 25256; KEGG R02705; MetaNetX MNXR95805

4. N-acetylmannosamine 6-phosphate epimerase, EC 5.1.3.9
   N-acetyl-D-mannosamine 6-phosphate(2-) ⇌ N-acetyl-D-glucosamine 6-phosphate(2-)  (cytosol)
   Genes: WP_001301938.1 or BC51_RS05825
   MetaNetX MNXR81674

5. Phosphoacetylglucosamine Mutase, EC 5.4.2.3
   N-acetyl-D-glucosamine 6-phosphate(2-) ⇌ N-Acetyl-D-glucosamine 1-phosphate  (cytosol)
   Genes: WP_000816471.1 or BC51_RS00210
   MetaNetX MNXR95250

6. UDP-N-Acetylglucosamine Diphosphorylase, EC 2.7.7.23
   N-Acetyl-D-glucosamine 1-phosphate + H+ + UTP → Diphosphate + UDP-N-acetyl-alpha-D-glucosamine(2-)  (cytosol)
   Genes: 1005434.3.4535_5_4.peg
   MetaNetX MNXR105033

7. UDP-N-acetylglucosamine 2-epimerase, EC 5.1.3.14
   UDP-N-acetyl-alpha-D-glucosamine(2-) ⇌ UDP-N-acetyl-D-mannosamine  (cytosol)
   Genes: BC51_RS03135 or WP_000866672.1
   MetaNetX MNXR55976

8. UDP-N-acetyl-D-mannosamine oxidoreductase, EC 1.1.1.336
   H2O + 2 NAD+ + UDP-N-acetyl-D-mannosamine → 3 H+ + 2 NADH + UDP-N-acetyl-D-mannosaminouronate  (cytosol)
   Genes: WP_000006621.1 or BC51_RS03130
   MetaNetX MNXR55975

9. UDP-N-acetyl-D-glucosamine 2-epimerase (Hydrolysis), EC 3.2.1.183, 5.1.3.14, 5.1.3.7
   H2O + UDP-N-acetyl-alpha-D-glucosamine(2-) ⇌ N-acetyl-D-mannosamine + H+ + UDP  (cytosol)
   Genes: BC51_RS03135 or WP_000866672.1
   KEGG R00414; MetaNetX MNXR105025

10. N-Acetyl-D-mannosamine 6-phosphate hydrolase
   N-acetyl-D-mannosamine + phosphate ⇌ N-acetyl-D-mannosamine 6-phosphate(2-) + H2O  (cytosol)
   Genes: WP_001302045.1

11. UDP-N-Acetylglucosamine 4-Epimerase, EC 5.1.3.7
   UDP-N-acetyl-alpha-D-glucosamine(2-) ⇌ UDP-N-acetyl-D-galactosamine(2-)  (cytosol)
   Genes: BC51_RS19080 or (BC51_RS19080 or WP_001265448.1 or BC51_RS11645)
   MetaNetX MNXR55978

12. UDP-N-acetylglucosamine acyltransferase, EC 2.3.1.129
   (R)-3-Hydroxytetradecanoyl-[acyl-carrier protein] + UDP-N-acetyl-alpha-D-glucosamine(2-) ⇌ acyl carrier protein + UDP-3-O-(3-hydroxytetradecanoyl)-N-acetylglucosamine  (cytosol)
   Genes: BC51_RS22295 or WP_000565963.1
   MetaNetX MNXR38095

13. UDP-N-acetylglucosamine 1-carboxyvinyltransferase (EC 2.5.1.7)
   Phosphoenolpyruvate + UDP-N-acetyl-alpha-D-glucosamine(2-) ⇌ phosphate + UDP-N-acetyl-3-O-(1-carboxyvinyl)-D-glucosamine  (cytosol)
   Genes: BC51_RS05960 or WP_000357265.1
   MetaNetX MNXR55980

14. N-Acetylglucosamine-6-Phosphate Deacetylase, EC 3.5.1.25
   N-acetyl-D-glucosamine 6-phosphate(2-) + H2O → Acetate + D-Glucosamine 6-phosphate  (cytosol)
   Genes: WP_000271153.1 or WP_001301829.1 or BC51_RS19650
   Rhea 22939; KEGG R02059; MetaNetX MNXR95528

15. Glucosamine-6-Phosphate Deaminase, EC 3.5.99.6
   D-Glucosamine 6-phosphate + H2O → D-Fructose 6-phosphate + Ammonium  (cytosol)
   Genes: WP_001237072.1 or BC51_RS19645
   Rhea 12175; KEGG R00765; MetaNetX MNXR99905

16. Glutamine-Fructose-6-Phosphate Transaminase, EC 2.6.1.16
   D-Fructose 6-phosphate + L-glutamine → D-Glucosamine 6-phosphate + L-glutamate  (cytosol)
   Genes: 1005434.3.4534.peg
   MetaNetX MNXR100107

17. Hexosaminidase, EC 3.2.1.52
   N,N-diacetylchitobiose + H2O ⇌ 2 N-acetyl-D-glucosamine  (cytosol)
   Genes: WP_000529292.1
   MetaNetX MNXR5635

18. UDPglucosamine 4-epimerase
   UDP-glucosamine ⇌ UDP-galactosamine  (cytosol)
   Genes: BC51_RS19080 or BC51_RS11645 or WP_001265448.1

19. Hexokinase (D-Glucosamine:ATP), EC 2.7.1.1, 2.7.1.8
   ATP + D-Glucosamine → ADP + D-Glucosamine 6-phosphate + H+  (cytosol)
   Genes: BC51_RS10755 or WP_001208146.1
   Rhea 10951; KEGG R01961; MetaNetX MNXR100613

Genes: WP_001453082.1, WP_000816471.1, BC51_RS00210, WP_000224714.1, BC51_RS05815, WP_000271153.1, WP_001301829.1, BC51_RS19650, WP_000529292.1, WP_001301938.1, BC51_RS05825, BC51_RS05830, WP_001302045.1, BC51_RS19080, BC51_RS11645, WP_001265448.1, WP_001237072.1, BC51_RS19645, 1005434.3.4534.peg, BC51_RS10755, WP_001208146.1, WP_000006621.1, BC51_RS03130, BC51_RS03135, WP_000866672.1, BC51_RS22295, WP_000565963.1, BC51_RS05960, WP_000357265.1, 1005434.3.4535_5_4.peg

Subsystem: Aminosugar metabolism